A KEGG organism pathway
Organism: Synechococcus sp. SynAce01 (Prokaryotes > Bacteria > Cyanobacteriota > Synechococcus)
The steps and any description are KEGG's general ones. This genome's genes are matched to them by orthology.

[Reaction sequence 1]
(1) CO2 + D-Ribulose 1,5-bisphosphate => 3-Phospho-D-glycerate. D-Ribulose 1,5-bisphosphate + CO2 + H2O <=> 2 3-Phospho-D-glycerate (R00024, EC 4.1.1.39). Catalysed by ribulose-bisphosphate carboxylase large chain: BM449_13870; ribulose-bisphosphate carboxylase small chain: BM449_13875.
(2) 3-Phospho-D-glycerate <=> 3-Phospho-D-glyceroyl phosphate. ATP + 3-Phospho-D-glycerate <=> ADP + 3-Phospho-D-glyceroyl phosphate (R01512, EC 2.7.2.3). Catalysed by phosphoglycerate kinase: BM449_06245.
(3) 3-Phospho-D-glyceroyl phosphate <=> D-Glyceraldehyde 3-phosphate. D-Glyceraldehyde 3-phosphate + Orthophosphate + NAD+ <=> 3-Phospho-D-glyceroyl phosphate + NADH + H+ (R01061, EC 1.2.1.12, 1.2.1.59). Catalysed by glyceraldehyde 3-phosphate dehydrogenase (phosphorylating): BM449_02200; glyceraldehyde-3-phosphate dehydrogenase (NAD(P)+) (phosphorylating): BM449_07525. Alternatively: D-Glyceraldehyde 3-phosphate + Orthophosphate + NADP+ <=> 3-Phospho-D-glyceroyl phosphate + NADPH + H+ (R01063, EC 1.2.1.59). Catalysed by glyceraldehyde-3-phosphate dehydrogenase (NAD(P)+) (phosphorylating): BM449_07525.
(4) D-Glyceraldehyde 3-phosphate <=> Glycerone phosphate (R01015, EC 5.3.1.1). Catalysed by triosephosphate isomerase (TIM): BM449_02500.
(5) D-Glyceraldehyde 3-phosphate + Glycerone phosphate <=> D-Fructose 1,6-bisphosphate. D-Fructose 1,6-bisphosphate <=> Glycerone phosphate + D-Glyceraldehyde 3-phosphate (R01068, EC 4.1.2.13). Catalysed by fructose-bisphosphate aldolase, class I: BM449_01620; fructose-bisphosphate aldolase, class II: BM449_01815.
(6) D-Fructose 1,6-bisphosphate => D-Fructose 6-phosphate. D-Fructose 1,6-bisphosphate + H2O <=> D-Fructose 6-phosphate + Orthophosphate (R00762, EC 3.1.3.11). Catalysed by fructose-1,6-bisphosphatase II / sedoheptulose-1,7-bisphosphatase: BM449_11030.
(7) D-Fructose 6-phosphate + D-Glyceraldehyde 3-phosphate <=> D-Erythrose 4-phosphate + D-Xylulose 5-phosphate (R01067, EC 2.2.1.1). Catalysed by transketolase: BM449_07830.
(8) D-Erythrose 4-phosphate + Glycerone phosphate => Sedoheptulose 1,7-bisphosphate. Sedoheptulose 1,7-bisphosphate <=> Glycerone phosphate + D-Erythrose 4-phosphate (R01829, EC 4.1.2.13). Catalysed by fructose-bisphosphate aldolase, class I: BM449_01620; fructose-bisphosphate aldolase, class II: BM449_01815.
(9) From the product of step 7: D-Erythrose 4-phosphate + D-Fructose 6-phosphate <=> Sedoheptulose 7-phosphate + D-Glyceraldehyde 3-phosphate. Sedoheptulose 7-phosphate + D-Glyceraldehyde 3-phosphate <=> D-Erythrose 4-phosphate + D-Fructose 6-phosphate (R08575, EC 2.2.1.2). Catalysed by transaldolase: BM449_13680.
(10) From the product of step 8: Sedoheptulose 1,7-bisphosphate => Sedoheptulose 7-phosphate. Sedoheptulose 1,7-bisphosphate + H2O <=> Sedoheptulose 7-phosphate + Orthophosphate (R01845, EC 3.1.3.11, 3.1.3.37). Catalysed by fructose-1,6-bisphosphatase II / sedoheptulose-1,7-bisphosphatase: BM449_11030.
(11) Sedoheptulose 7-phosphate + D-Glyceraldehyde 3-phosphate <=> D-Ribose 5-phosphate + D-Xylulose 5-phosphate (R01641, EC 2.2.1.1). Catalysed by transketolase: BM449_07830.
(12) D-Ribose 5-phosphate <=> D-Ribulose 5-phosphate (R01056, EC 5.3.1.6). Catalysed by ribose 5-phosphate isomerase A: BM449_09755.
(13) From the product of step 11: D-Xylulose 5-phosphate <=> D-Ribulose 5-phosphate. D-Ribulose 5-phosphate <=> D-Xylulose 5-phosphate (R01529, EC 5.1.3.1). Catalysed by ribulose-phosphate 3-epimerase: BM449_11025.
(14) D-Ribulose 5-phosphate => D-Ribulose 1,5-bisphosphate. ATP + D-Ribulose 5-phosphate <=> ADP + D-Ribulose 1,5-bisphosphate (R01523, EC 2.7.1.19). Catalysed by phosphoribulokinase: BM449_01785.

[Reaction sequence 2]
(1) beta-D-Glucose 6-phosphate => D-Glucono-1,5-lactone 6-phosphate. beta-D-Glucose 6-phosphate + NADP+ <=> D-Glucono-1,5-lactone 6-phosphate + NADPH + H+ (R02736, EC 1.1.1.363, 1.1.1.49). Catalysed by glucose-6-phosphate 1-dehydrogenase: BM449_02385. Alternatively: beta-D-Glucose 6-phosphate + NAD+ <=> D-Glucono-1,5-lactone 6-phosphate + NADH + H+ (R10907, EC 1.1.1.363). Catalysed by glucose-6-phosphate 1-dehydrogenase: BM449_02385.
(2) D-Glucono-1,5-lactone 6-phosphate => 6-Phospho-D-gluconate. D-Glucono-1,5-lactone 6-phosphate + H2O <=> 6-Phospho-D-gluconate (R02035, EC 3.1.1.31). Catalysed by 6-phosphogluconolactonase: BM449_11050.
(3) 6-Phospho-D-gluconate => D-Ribulose 5-phosphate. 6-Phospho-D-gluconate + NADP+ <=> D-Ribulose 5-phosphate + CO2 + NADPH + H+ (R01528, EC 1.1.1.44). Catalysed by 6-phosphogluconate dehydrogenase: BM449_11045. Alternatively: 6-Phospho-D-gluconate + NAD+ <=> D-Ribulose 5-phosphate + CO2 + NADH + H+ (R10221, EC 1.1.1.343). Catalysed by 6-phosphogluconate dehydrogenase: BM449_11045.
(4) D-Ribulose 5-phosphate <=> D-Xylulose 5-phosphate. Reaction R01529 (BM449_11025), as in step 13 of reaction sequence 1.
(5) From the product of step 3: D-Ribulose 5-phosphate <=> D-Ribose 5-phosphate. Reaction R01056 (BM449_09755), as in step 12 of reaction sequence 1.
(6) D-Ribose 5-phosphate + D-Xylulose 5-phosphate <=> Sedoheptulose 7-phosphate + D-Glyceraldehyde 3-phosphate. Reaction R01641 (BM449_07830), as in step 11 of reaction sequence 1.
(7) Sedoheptulose 7-phosphate + D-Glyceraldehyde 3-phosphate <=> D-Erythrose 4-phosphate + D-Fructose 6-phosphate. Reaction R08575 (BM449_13680), as in step 9 of reaction sequence 1.
(8) D-Erythrose 4-phosphate + D-Xylulose 5-phosphate <=> D-Fructose 6-phosphate + D-Glyceraldehyde 3-phosphate. Reaction R01067 (BM449_07830), as in step 7 of reaction sequence 1.
(9) D-Fructose 6-phosphate <=> alpha-D-Glucose 6-phosphate. alpha-D-Glucose 6-phosphate <=> D-Fructose 6-phosphate (R13199, EC 5.3.1.9). Catalysed by glucose-6-phosphate isomerase: pgi (BM449_12635).
(10) alpha-D-Glucose 6-phosphate <=> beta-D-Glucose 6-phosphate (R02739, EC 5.3.1.9). Catalysed by glucose-6-phosphate isomerase: pgi.

[Reaction sequence 3]
(1) Glycerone phosphate <=> D-Glyceraldehyde 3-phosphate. Reaction R01015 (BM449_02500), as in step 4 of reaction sequence 1.
(2) D-Glyceraldehyde 3-phosphate <=> 3-Phospho-D-glyceroyl phosphate. Reaction R01061 (BM449_02200, BM449_07525), as in step 3 of reaction sequence 1. Alternatively: Reaction R01063 (BM449_07525), as in step 3 of reaction sequence 1.
(3) 3-Phospho-D-glyceroyl phosphate <=> 3-Phospho-D-glycerate. Reaction R01512 (BM449_06245), as in step 2 of reaction sequence 1.
(4) 3-Phospho-D-glycerate <=> 2-Phospho-D-glycerate. 2-Phospho-D-glycerate <=> 3-Phospho-D-glycerate (R01518, EC 5.4.2.12). Catalysed by 2,3-bisphosphoglycerate-independent phosphoglycerate mutase: BM449_10250.
(5) 2-Phospho-D-glycerate <=> Phosphoenolpyruvate. 2-Phospho-D-glycerate <=> Phosphoenolpyruvate + H2O (R00658, EC 4.2.1.11). Catalysed by enolase 1/2/3: BM449_06135.
(6) Phosphoenolpyruvate => Pyruvate. ATP + Pyruvate <=> ADP + Phosphoenolpyruvate (R00200, EC 2.7.1.40). Catalysed by pyruvate kinase: BM449_12450.

[Reaction sequence 4]
(1) Glycine + Lipoylprotein <=> [Protein]-S8-aminomethyldihydrolipoyllysine + CO2 (R03425, EC 1.4.4.2). Catalysed by glycine cleavage system P protein (glycine dehydrogenase): BM449_04755.
(2) [Protein]-S8-aminomethyldihydrolipoyllysine + Tetrahydrofolate <=> Dihydrolipoylprotein + 5,10-Methylenetetrahydrofolate + Ammonia (R04125, EC 2.1.2.10). Catalysed by glycine cleavage system T protein (aminomethyltransferase): BM449_05220.
(3) Dihydrolipoylprotein => Lipoylprotein. Dihydrolipoylprotein + NAD+ <=> Lipoylprotein + NADH + H+ (R03815, EC 1.8.1.4). Catalysed by dihydrolipoyl dehydrogenase: BM449_02810.
(4) From the substrate of step 2: Glycine + Tetrahydrofolate => Ammonia + 5,10-Methylenetetrahydrofolate. Glycine + Tetrahydrofolate + NAD+ <=> 5,10-Methylenetetrahydrofolate + Ammonia + CO2 + NADH + H+ (R01221, EC 1.4.1.27). Catalysed by glycine cleavage system P protein (glycine dehydrogenase): BM449_04755; dihydrolipoyl dehydrogenase: BM449_02810; glycine cleavage system T protein (aminomethyltransferase): BM449_05220; glycine cleavage system H protein: BM449_04760.

[Reaction sequence 5]
(1) Oxaloacetate + Acetyl-CoA <=> Citrate. Citrate + CoA <=> Acetyl-CoA + H2O + Oxaloacetate (R00351, EC 2.3.3.1). Catalysed by citrate synthase: BM449_04510.
(2) Citrate => Isocitrate. Citrate <=> cis-Aconitate + H2O (R01325, EC 4.2.1.3). Catalysed by aconitate hydratase 2 / 2-methylisocitrate dehydratase: BM449_06525. Then: Isocitrate <=> cis-Aconitate + H2O (R01900, EC 4.2.1.3). Catalysed by aconitate hydratase 2 / 2-methylisocitrate dehydratase: BM449_06525. Alternatively: Citrate <=> Isocitrate (R01324, EC 4.2.1.3). Catalysed by aconitate hydratase 2 / 2-methylisocitrate dehydratase: BM449_06525.
(3) Isocitrate => 2-Oxoglutarate. Isocitrate + NADP+ <=> Oxalosuccinate + NADPH + H+ (R01899, EC 1.1.1.42). Catalysed by isocitrate dehydrogenase: BM449_07650. Then: Oxalosuccinate <=> 2-Oxoglutarate + CO2 (R00268, EC 1.1.1.42). Catalysed by isocitrate dehydrogenase: BM449_07650. Alternatively: Isocitrate + NADP+ <=> 2-Oxoglutarate + CO2 + NADPH + H+ (R00267, EC 1.1.1.42). Catalysed by isocitrate dehydrogenase: BM449_07650.

[Reaction sequence 6]
(1) Pyruvate + Thiamin diphosphate => 2-(alpha-Hydroxyethyl)thiamine diphosphate. Pyruvate + Thiamin diphosphate <=> 2-(alpha-Hydroxyethyl)thiamine diphosphate + CO2 (R00014, EC 1.2.4.1). Catalysed by pyruvate dehydrogenase E1 component subunit alpha: BM449_11715; pyruvate dehydrogenase E1 component subunit beta: BM449_10795.
(2) 2-(alpha-Hydroxyethyl)thiamine diphosphate + Enzyme N6-(lipoyl)lysine <=> [Dihydrolipoyllysine-residue acetyltransferase] S-acetyldihydrolipoyllysine + Thiamin diphosphate (R03270, EC 1.2.4.1). Catalysed by pyruvate dehydrogenase E1 component subunit alpha: BM449_11715; pyruvate dehydrogenase E1 component subunit beta: BM449_10795.
(3) [Dihydrolipoyllysine-residue acetyltransferase] S-acetyldihydrolipoyllysine => Acetyl-CoA + Enzyme N6-(dihydrolipoyl)lysine. Acetyl-CoA + Enzyme N6-(dihydrolipoyl)lysine <=> CoA + [Dihydrolipoyllysine-residue acetyltransferase] S-acetyldihydrolipoyllysine (R02569, EC 2.3.1.12). Catalysed by pyruvate dehydrogenase E2 component (dihydrolipoyllysine-residue acetyltransferase): BM449_09945.
  Alternative to steps 1-3: Pyruvate => Acetyl-CoA. Pyruvate + CoA + NAD+ <=> Acetyl-CoA + CO2 + NADH + H+ (R00209, EC 1.2.1.104). Catalysed by pyruvate dehydrogenase E1 component subunit alpha: BM449_11715; pyruvate dehydrogenase E1 component subunit beta: BM449_10795; dihydrolipoyl dehydrogenase: BM449_02810; pyruvate dehydrogenase E2 component (dihydrolipoyllysine-residue acetyltransferase): BM449_09945. Alternatively: 2 Reduced ferredoxin + Acetyl-CoA + CO2 + 2 H+ <=> 2 Oxidized ferredoxin + Pyruvate + CoA (R01196, EC 1.2.7.1). Catalysed by pyruvate-ferredoxin/flavodoxin oxidoreductase: BM449_12050. Alternatively: Pyruvate + CoA + Oxidized flavodoxin <=> Acetyl-CoA + CO2 + Reduced flavodoxin (R10866, EC 1.2.8.1). Catalysed by pyruvate-ferredoxin/flavodoxin oxidoreductase: BM449_12050.
(4) Enzyme N6-(dihydrolipoyl)lysine => Enzyme N6-(lipoyl)lysine. Enzyme N6-(dihydrolipoyl)lysine + NAD+ <=> Enzyme N6-(lipoyl)lysine + NADH + H+ (R07618, EC 1.8.1.4). Catalysed by dihydrolipoyl dehydrogenase: BM449_02810.

[Reaction sequence 7]
(1) L-Serine => O-Acetyl-L-serine. L-Serine + Acetyl-CoA <=> O-Acetyl-L-serine + CoA (R00586, EC 2.3.1.30). Catalysed by serine O-acetyltransferase: BM449_07160.
(2) O-Acetyl-L-serine + Hydrogen sulfide => L-Cysteine. O-Acetyl-L-serine + Hydrogen sulfide <=> L-Cysteine + Acetate (R00897, EC 2.5.1.47). Catalysed by cysteine synthase: BM449_01010, BM449_07005, BM449_12070.

[Reaction sequence 8 (genes listed for only part of it)]
(1) D-Ribulose 1,5-bisphosphate => 2-Phosphoglycolate + 3-Phospho-D-glycerate. D-Ribulose 1,5-bisphosphate + Oxygen <=> 3-Phospho-D-glycerate + 2-Phosphoglycolate (R03140, EC 4.1.1.39). Catalysed by ribulose-bisphosphate carboxylase large chain: BM449_13870; ribulose-bisphosphate carboxylase small chain: BM449_13875.
(2) 2-Phosphoglycolate => Glycolate. Reaction R01334. No gene is listed for this step.
(3) Glycolate + Oxygen => Glyoxylate + Hydrogen peroxide. Reaction R00475. No gene is listed for this step.
(4) Hydrogen peroxide => Oxygen. Reaction R00009. No gene is listed for this step.
(5) From the product of step 3: Glyoxylate + L-Glutamate => 2-Oxoglutarate + Glycine. Glycine + 2-Oxoglutarate <=> Glyoxylate + L-Glutamate (R00372, EC 2.6.1.44). Catalysed by alanine-glyoxylate transaminase / serine-glyoxylate transaminase / serine-pyruvate transaminase: BM449_10870.
  Alternative to step 5: Glyoxylate => Glycine. L-Alanine + Glyoxylate <=> Pyruvate + Glycine (R00369, EC 2.6.1.44). Catalysed by alanine-glyoxylate transaminase / serine-glyoxylate transaminase / serine-pyruvate transaminase: BM449_10870.
(6) Glycine => L-Serine. 5,10-Methylenetetrahydrofolate + Glycine + H2O <=> Tetrahydrofolate + L-Serine (R00945, EC 2.1.2.1). Catalysed by glycine hydroxymethyltransferase: glyA (BM449_07960).
(7) L-Serine + Glyoxylate <=> Hydroxypyruvate + Glycine (R00588, EC 2.6.1.45). Catalysed by alanine-glyoxylate transaminase / serine-glyoxylate transaminase / serine-pyruvate transaminase: BM449_10870.
(8) Hydroxypyruvate => D-Glycerate. Reaction R01388 or R01392. No gene is listed for this step.
(9) D-Glycerate => 3-Phospho-D-glycerate. Reaction R01514. No gene is listed for this step.
(10) From the product of step 7: Glycine => Ammonia. Reaction R01221 (BM449_04755, BM449_02810, BM449_05220, BM449_04760), as in step 4 of reaction sequence 4.

[Further reactions]
  Acetyl-CoA => Malonyl-CoA. ATP + Acetyl-CoA + HCO3- <=> ADP + Orthophosphate + Malonyl-CoA (R00742, EC 6.4.1.2). Catalysed by acetyl-CoA carboxylase, biotin carboxylase subunit: BM449_09545; acetyl-CoA carboxylase carboxyl transferase subunit alpha: BM449_13780; acetyl-CoA carboxylase carboxyl transferase subunit beta: BM449_01800; acetyl-CoA carboxylase biotin carboxyl carrier protein: BM449_07505.
  Fumarate <=> (S)-Malate. (S)-Malate <=> Fumarate + H2O (R01082, EC 4.2.1.2). Catalysed by fumarate hydratase, class II: BM449_01720.
  Pyruvate => Phosphoenolpyruvate. ATP + Pyruvate + H2O <=> AMP + Phosphoenolpyruvate + Orthophosphate (R00199, EC 2.7.9.2). Catalysed by pyruvate, water dikinase: BM449_11960.
  Phosphoenolpyruvate => Oxaloacetate. Orthophosphate + Oxaloacetate <=> H2O + Phosphoenolpyruvate + CO2 (R00345, EC 4.1.1.31). Catalysed by phosphoenolpyruvate carboxylase: BM449_08775.
  alpha-D-Glucose => alpha-D-Glucose 6-phosphate. ATP + alpha-D-Glucose <=> ADP + alpha-D-Glucose 6-phosphate (R01786, EC 2.7.1.2). Catalysed by glucokinase: BM449_13030; glucokinase: BM449_13065.
  (S)-Malate <=> Pyruvate. (S)-Malate + NAD+ <=> Pyruvate + CO2 + NADH + H+ (R00214, EC 1.1.1.38). Catalysed by malate dehydrogenase (oxaloacetate-decarboxylating): BM449_03565.
  Acetate <=> Acetyl phosphate. ATP + Acetate <=> ADP + Acetyl phosphate (R00315, EC 2.7.2.1). Catalysed by acetate kinase: BM449_06740.
  Acetate => Acetyl-CoA. ATP + Acetate + CoA <=> AMP + Diphosphate + Acetyl-CoA (R00235, EC 6.2.1.1). Catalysed by acetyl-CoA synthetase: BM449_10525.
  10-Formyltetrahydrofolate => 5,10-Methenyltetrahydrofolate. 5,10-Methenyltetrahydrofolate + H2O <=> 10-Formyltetrahydrofolate + H+ (R01655, EC 3.5.4.9). Catalysed by methylenetetrahydrofolate dehydrogenase (NADP+) / methenyltetrahydrofolate cyclohydrolase: BM449_02425.
  5,10-Methenyltetrahydrofolate => 5,10-Methylenetetrahydrofolate. 5,10-Methylenetetrahydrofolate + NADP+ <=> 5,10-Methenyltetrahydrofolate + NADPH (R01220, EC 1.5.1.5). Catalysed by methylenetetrahydrofolate dehydrogenase (NADP+) / methenyltetrahydrofolate cyclohydrolase: BM449_02425.
  5,10-Methylenetetrahydrofolate => 5-Methyltetrahydrofolate. 5-Methyltetrahydrofolate + NAD+ <=> 5,10-Methylenetetrahydrofolate + NADH + H+ (R07168, EC 1.5.1.54). Catalysed by methylenetetrahydrofolate reductase (NADH): BM449_04470.
  3-Phospho-D-glycerate => 3-Phosphonooxypyruvate. 3-Phospho-D-glycerate + NAD+ <=> 3-Phosphonooxypyruvate + NADH + H+ (R01513, EC 1.1.1.95). Catalysed by D-3-phosphoglycerate dehydrogenase / 2-oxoglutarate reductase: BM449_10180.
  D-Ribose 5-phosphate <=> 5-Phospho-alpha-D-ribose 1-diphosphate. ATP + D-Ribose 5-phosphate <=> AMP + 5-Phospho-alpha-D-ribose 1-diphosphate (R01049, EC 2.7.6.1). Catalysed by ribose-phosphate pyrophosphokinase: BM449_02340.
  (Z)-But-2-ene-1,2,3-tricarboxylate <=> (2S,3R)-3-Hydroxybutane-1,2,3-tricarboxylate. (2S,3R)-3-Hydroxybutane-1,2,3-tricarboxylate <=> (Z)-But-2-ene-1,2,3-tricarboxylate + H2O (R04425, EC 4.2.1.99). Catalysed by aconitate hydratase 2 / 2-methylisocitrate dehydratase: BM449_06525.
  2-Oxoglutarate => Succinyl-CoA. 2-Oxoglutarate + CoA + NAD+ <=> Succinyl-CoA + CO2 + NADH + H+ (R08549, EC 1.2.1.105). Catalysed by dihydrolipoyl dehydrogenase: BM449_02810.
  alpha-D-Glucose 6-phosphate <=> beta-D-Fructose 6-phosphate (R02740, EC 5.3.1.9). Catalysed by glucose-6-phosphate isomerase: pgi.
  L-Serine => Ammonia + Pyruvate. L-Serine <=> Pyruvate + Ammonia (R00220, EC 4.3.1.19). Catalysed by threonine dehydratase: BM449_12475.
  Formaldehyde => Formate. S-Formylglutathione + H2O <=> Formate + Glutathione (R00527, EC 3.1.2.12). Catalysed by S-formylglutathione hydrolase: BM449_12645.
  Formaldehyde => Formate. S-(Hydroxymethyl)glutathione + NAD+ <=> S-Formylglutathione + NADH + H+ (R06983, EC 1.1.1.284). Catalysed by S-(hydroxymethyl)glutathione dehydrogenase / alcohol dehydrogenase: BM449_12640.
  Formamide => Formate + Ammonia. Formamide + H2O <=> Formate + Ammonia (R00524, EC 3.5.1.49). Catalysed by formamidase: BM449_06975.
  Links beta-D-Glucose and D-Glucono-1,5-lactone. beta-D-Glucose + NAD+ <=> D-Glucono-1,5-lactone + NADH + H+ (R01520, EC 1.1.1.47). Catalysed by glucose 1-dehydrogenase: BM449_05120.
  Links beta-D-Glucose and D-Glucono-1,5-lactone. beta-D-Glucose + NADP+ <=> D-Glucono-1,5-lactone + NADPH + H+ (R01521, EC 1.1.1.47). Catalysed by glucose 1-dehydrogenase: BM449_05120.

This pathway is Carbon metabolism - Synechococcus sp. SynAce01.
KEGG pathway syny01200
Class: Pathway map

Carbon metabolism is the most basic aspect of life. This map presents an overall view of central carbon metabolism, where the number of carbons is shown for each compound denoted by a circle, excluding a cofactor (CoA, CoM, THF, or THMPT) that is replaced by an asterisk. The map contains carbon utilization pathways of glycolysis (map00010), pentose phosphate pathway (map00030), and citrate cycle (map00020), and six known carbon fixation pathways (map00710 and map00720) as well as some pathways of methane metabolism (map00680). The six carbon fixation pathways are: (1) reductive pentose phosphate cycle (Calvin cycle) in plants and cyanobacteria that perform oxygenic photosynthesis, (2) reductive citrate cycle in photosynthetic green sulfur bacteria and some chemolithoautotrophs, (3) 3-hydroxypropionate bi-cycle in photosynthetic green nonsulfur bacteria, two variants of 4-hydroxybutyrate pathways in Crenarchaeota called (4) hydroxypropionate-hydroxybutyrate cycle and (5) dicarboxylate-hydroxybutyrate cycle, and (6) reductive acetyl-CoA pathway in methanogenic bacteria.

[Modules complete in this genome]
  Cysteine biosynthesis, serine => cysteine (M00021)
  Citrate cycle, first carbon oxidation, oxaloacetate => 2-oxoglutarate (M00010)
  Glycolysis, core module involving three-carbon compounds (M00002)
  Pentose phosphate pathway (Pentose phosphate cycle) (M00004)
  PRPP biosynthesis, ribose-5P => PRPP (M00005)
  Pentose phosphate pathway, oxidative phase, glucose-6P => ribulose-5P (M00006)
  Pentose phosphate pathway, non-oxidative phase, fructose-6P => ribose-5P (M00007)
  Glycine cleavage system (M00621)
  Pyruvate oxidation, pyruvate => acetyl-CoA (M00307)
  Reductive pentose phosphate cycle (Calvin cycle) (M00165)
